glcAnaerobicNo3 (SBRG/MetPath): Murein Recycling
Organism: Escherichia coli str. K-12 substr. MG1655
38 reactions and 29 genes.

- D-Alanyl-D-alanine + H2O => 2 D-Alanine in the cytosol. D-alanine-D-alanine dipeptidase (EC 3.4.13.22), encoded by ddpX.
- H2O + Two disacharide linked murein units, tripeptide crosslinked tetrapeptide (A2pm->D-ala) (middle of chain) => Two linked disacharide tetrapeptide and tripeptide murein units (uncrosslinked, middle of chain) in the periplasm. Murein D,D-endopeptidase (murein3px4p) (periplasm), encoded by dacB or mepA or pbpG.
- Two linked disacharide tetrapeptide and tripeptide murein units (uncrosslinked, middle of chain) => N-Acetyl-D-glucosamine(anhydrous)N-Acetylmuramyl-tripeptide + N-Acetyl-D-glucosamine(anhydrous)N-Acetylmuramyl-tetrapeptide in the periplasm. Murein lytic transglycosylase (murein4p3p) (periplasm), encoded by emtA or mltF or mltC or slt or mltA or mltB.
- N-Acetyl-D-glucosamine(anhydrous)N-Acetylmuramyl-tripeptide + H2O => L-alanine-D-glutamate-meso-2,6-diaminoheptanedioate + N-Acetyl-D-glucosamine(anhydrous)N-Acetylmuramic acid in the periplasm. N-Acetyl-D-glucosamine(anhydrous)N-Acetylmuramyl-tripeptide amidase (periplasm), encoded by amiA or amiC or amiB.
- ATP [cytosol] + H2O [cytosol] + L-alanine-D-glutamate-meso-2,6-diaminoheptanedioate [periplasm] => L-alanine-D-glutamate-meso-2,6-diaminoheptanedioate [cytosol] + ADP [cytosol] + H+ [cytosol] + Phosphate [cytosol]. Tripeptide (LalaDgluMdap) transport via ABC system (periplasm), encoded by mppA and oppB and oppC and oppD and oppF.
- L-alanine-D-glutamate-meso-2,6-diaminoheptanedioate + H2O => Meso-2,6-Diaminoheptanedioate + L-alanine-D-glutamate in the cytosol. L-alanyl-gamma-D-glutamyl-meso-diaminopimelate hydrolase, encoded by mpaA.
- L-alanine-D-glutamate <=> L-alanine-L-glutamate in the cytosol. L-alanyl-gamma-glutamate epimerase (EC 5.1.1.20), encoded by ycjG.
- L-alanine-L-glutamate + H2O => L-Alanine + L-Glutamate in the cytosol. L-alanyl-gamma-L-glutamate peptidase (EC 3.4.13.18), encoded by pepD.
- L-alanine-D-glutamate-meso-2,6-diaminoheptanedioate + ATP + UDP-N-acetylmuramate => ADP + H+ + Phosphate + UDP-N-acetylmuramoyl-L-alanyl-D-gamma-glutamyl-meso-2,6-diaminopimelate in the cytosol. UDP-N-acetylmuramate:L-alanyl-gamma-D-glutamyl-meso-diaminopimelate ligase, encoded by mpl.
- N-Acetyl-D-glucosamine(anhydrous)N-Acetylmuramic acid [periplasm] + H+ [periplasm] => N-Acetyl-D-glucosamine(anhydrous)N-Acetylmuramic acid [cytosol] + H+ [cytosol]. GlcNAc-anhMurNAc transport in via proton symport (periplasm), encoded by ampG.
- N-Acetyl-D-glucosamine(anhydrous)N-Acetylmuramic acid + H2O => N-Acetyl-D-glucosamine + 1,6-anhydrous-N-Acetylmuramate in the cytosol. N-Acetyl-D-glucosamine(anhydrous)N-Acetylmuramyl beta -1,4-N-acetylglucosaminidase, encoded by nagZ.
- N-Acetyl-D-glucosamine + ATP => N-Acetyl-D-glucosamine 6-phosphate + ADP + H+ in the cytosol. N-acetylglucosamine kinase (EC 2.7.1.59), encoded by nagK.
- 1,6-anhydrous-N-Acetylmuramate + ATP + H2O => N-acetylmuramate 6-phosphate + ADP + H+ in the cytosol. 1,6-anhydrous-N-Acetylmuramate kinase, encoded by anmK.
- N-Acetyl-D-glucosamine(anhydrous)N-Acetylmuramyl-tripeptide [periplasm] + H+ [periplasm] => N-Acetyl-D-glucosamine(anhydrous)N-Acetylmuramyl-tripeptide [cytosol] + H+ [cytosol]. GlcNAc-anhMurNAc tripeptide transport in via proton symport (periplasm), encoded by ampG.
- N-Acetyl-D-glucosamine(anhydrous)N-Acetylmuramyl-tripeptide + H2O => L-alanine-D-glutamate-meso-2,6-diaminoheptanedioate + N-Acetyl-D-glucosamine(anhydrous)N-Acetylmuramic acid in the cytosol. N-Acetyl-D-glucosamine(anhydrous)N-Acetylmuramyl-tripeptide amidase, encoded by ampD.
- N-Acetyl-D-glucosamine(anhydrous)N-Acetylmuramyl-tripeptide + H2O => N-Acetyl-D-glucosamine + 1,6-anhydrous-N-Acetylmuramyl-tripeptide in the cytosol. N-Acetyl-D-glucosamine(anhydrous)N-Acetylmuramyl-tripeptide beta -1,4-N-acetylglucosaminidase, encoded by nagZ.
- 1,6-anhydrous-N-Acetylmuramyl-tripeptide + H2O => L-alanine-D-glutamate-meso-2,6-diaminoheptanedioate + 1,6-anhydrous-N-Acetylmuramate in the cytosol. Anhydrous-N-Acetylmuramyl-tripeptide amidase, encoded by ampD.
- N-Acetyl-D-glucosamine(anhydrous)N-Acetylmuramyl-tetrapeptide + H2O => L-alanine-D-glutamate-meso-2,6-diaminoheptanedioate-D-alanine + N-Acetyl-D-glucosamine(anhydrous)N-Acetylmuramic acid in the periplasm. N-Acetyl-D-glucosamine(anhydrous)N-Acetylmuramyl-tetrapeptide amidase (periplasm), encoded by amiA or amiC or amiB.
- L-alanine-D-glutamate-meso-2,6-diaminoheptanedioate-D-alanine + H2O => L-alanine-D-glutamate-meso-2,6-diaminoheptanedioate + D-Alanine in the periplasm. Tetrapeptide L,D-carboxypeptidase (periplasm), no gene assigned.
- ATP [cytosol] + H2O [cytosol] + L-alanine-D-glutamate-meso-2,6-diaminoheptanedioate-D-alanine [periplasm] => L-alanine-D-glutamate-meso-2,6-diaminoheptanedioate-D-alanine [cytosol] + ADP [cytosol] + H+ [cytosol] + Phosphate [cytosol]. Tetrapeptide (LalaDgluMdapDala) transport via ABC system (periplasm), encoded by oppA and oppB and oppC and oppD and oppF.
- L-alanine-D-glutamate-meso-2,6-diaminoheptanedioate-D-alanine + H2O => L-alanine-D-glutamate-meso-2,6-diaminoheptanedioate + D-Alanine in the cytosol. Tetrapeptide L,D-carboxypeptidase, encoded by ldcA.
- L-alanine-D-glutamate-meso-2,6-diaminoheptanedioate-D-alanine + ATP + UDP-N-acetylmuramate => ADP + H+ + Phosphate + UDP-N-acetylmuramoyl-L-alanyl-D-gamma-glutamyl-meso-2,6-diaminopimelate-D-alanine in the cytosol. UDP-N-acetylmuramate:L-alanyl-gamma-D-glutamyl-meso-diaminopimelate-D-alanine ligase, encoded by mpl.
- H2O + UDP-N-acetylmuramoyl-L-alanyl-D-gamma-glutamyl-meso-2,6-diaminopimelate-D-alanine => D-Alanine + UDP-N-acetylmuramoyl-L-alanyl-D-gamma-glutamyl-meso-2,6-diaminopimelate in the cytosol. UDP-N-acetylmuramoyl-L-alanyl-D-gamma-glutamyl-meso-2,6-diaminopimelate-D-alanine L,D-carboxypeptidase, encoded by ldcA.
- N-Acetyl-D-glucosamine(anhydrous)N-Acetylmuramyl-tetrapeptide + H2O => D-Alanine + N-Acetyl-D-glucosamine(anhydrous)N-Acetylmuramyl-tripeptide in the periplasm. N-Acetyl-D-glucosamine(anhydrous)N-Acetylmuramyl-tetrapeptide L,D-carboxypeptidase (periplasmic), no gene assigned.
- N-Acetyl-D-glucosamine(anhydrous)N-Acetylmuramyl-tetrapeptide [periplasm] + H+ [periplasm] => N-Acetyl-D-glucosamine(anhydrous)N-Acetylmuramyl-tetrapeptide [cytosol] + H+ [cytosol]. GlcNAc-anhMurNAc tetrapeptide transport in via proton symport (periplasm), encoded by ampG.
- N-Acetyl-D-glucosamine(anhydrous)N-Acetylmuramyl-tetrapeptide + H2O => L-alanine-D-glutamate-meso-2,6-diaminoheptanedioate-D-alanine + N-Acetyl-D-glucosamine(anhydrous)N-Acetylmuramic acid in the cytosol. N-Acetyl-D-glucosamine(anhydrous)N-Acetylmuramyl-tetrapeptide amidase, encoded by ampD.
- N-Acetyl-D-glucosamine(anhydrous)N-Acetylmuramyl-tetrapeptide + H2O => D-Alanine + N-Acetyl-D-glucosamine(anhydrous)N-Acetylmuramyl-tripeptide in the cytosol. N-Acetyl-D-glucosamine(anhydrous)N-Acetylmuramyl-tetrapeptide L,D-carboxypeptidase, encoded by ldcA.
- N-Acetyl-D-glucosamine(anhydrous)N-Acetylmuramyl-tetrapeptide + H2O => N-Acetyl-D-glucosamine + 1,6-anhydrous-N-Acetylmuramyl-tetrapeptide in the cytosol. N-Acetyl-D-glucosamine(anhydrous)N-Acetylmuramyl-tetrapeptide beta -1,4-N-acetylglucosaminidase, encoded by nagZ.
- 1,6-anhydrous-N-Acetylmuramyl-tetrapeptide + H2O => L-alanine-D-glutamate-meso-2,6-diaminoheptanedioate-D-alanine + 1,6-anhydrous-N-Acetylmuramate in the cytosol. Anhydrous-N-Acetylmuramyl-tetrapeptide amidase, encoded by ampD.
- 1,6-anhydrous-N-Acetylmuramyl-tetrapeptide + H2O => D-Alanine + 1,6-anhydrous-N-Acetylmuramyl-tripeptide in the cytosol. Anhydrous-N-Acetylmuramyl-tetrapeptide L,D-carboxypeptidase, encoded by ldcA.
- H2O + Two disacharide linked murein units, pentapeptide crosslinked tetrapeptide (A2pm->D-ala) (middle of chain) => Two linked disacharide pentapeptide and tetrapeptide murein units (uncrosslinked, middle of chain) in the periplasm. Murein D,D-endopeptidase (murein5px4p) (periplasm), encoded by dacB or mepA or pbpG.
- H2O + Three disacharide linked murein units (tetrapeptide crosslinked tetrapeptide (A2pm->D-ala) & tetrapeptide corsslinked tetrapeptide (A2pm->D-ala)) (middle of chain) => Three disacharide linked murein units (tetrapeptide crosslinked tetrapeptide (A2pm->D-ala), one uncrosslinked tetrapaptide) (middle of chain) in the periplasm. Murein D,D-endopeptidase (murein4px4px4p) (periplasm), encoded by dacB or mepA or pbpG.
- Three disacharide linked murein units (tetrapeptide crosslinked tetrapeptide (A2pm->D-ala), one uncrosslinked tetrapaptide) (middle of chain) => N-Acetyl-D-glucosamine(anhydrous)N-Acetylmuramyl-tetrapeptide + Two disacharide linked murein units, tetrapeptide corsslinked tetrapeptide (A2pm->D-ala) (middle of chain) in the periplasm. Murein lytic transglycosylase (murein4px4p4p) (periplasm), encoded by mltB or emtA or mltC or mltF or slt or mltA.
- H2O + Two disacharide linked murein units, tetrapeptide corsslinked tetrapeptide (A2pm->D-ala) (middle of chain) => Two linked disacharide tetrapeptide murein units (uncrosslinked, middle of chain) in the periplasm. Murein D,D-endopeptidase (murein4px4p) (periplasm), encoded by dacB or mepA or pbpG.
- Two linked disacharide tetrapeptide murein units (uncrosslinked, middle of chain) => 2 N-Acetyl-D-glucosamine(anhydrous)N-Acetylmuramyl-tetrapeptide in the periplasm. Murein lytic transglycosylase (murein4p4p) (periplasm), encoded by mltF or mltC or slt or mltA or mltB or emtA.
- H2O + Two disacharide linked murein units, tripeptide crosslinked tripeptide (A2pm->A2pm) (middle of chain) => Two linked disacharide tripeptide murein units (uncrosslinked, middle of chain) in the periplasm. Murein L,D-endopeptidase (murein3px3p) (periplasm), no gene assigned.
- Two linked disacharide tripeptide murein units (uncrosslinked, middle of chain) => 2 N-Acetyl-D-glucosamine(anhydrous)N-Acetylmuramyl-tripeptide in the periplasm. Murein lytic transglycosylase (murein3p3p) (periplasm), encoded by emtA or mltC or mltF or slt or mltA or mltB.
- H2O + Two disacharide linked murein units, pentapeptide corsslinked tripeptide (A2pm->A2pm) (middle of chain) => Two linked disacharide pentapeptide and tripeptide murein units (uncrosslinked, middle of chain) in the periplasm. Murein L,D-endopeptidase (murein5px3p) (periplasm), no gene assigned.

Genes: mppA, oppB, oppC, oppD, oppF, ldcA, oppA, nagK, ampD, amiA, amiC, amiB, nagZ, ampG, ddpX, ycjG, anmK, mpaA, pepD, dacB, mepA, pbpG, mltF, mltC, slt, mltA, mltB, emtA, mpl